A KEGG organism pathway
Organism: Clostridium botulinum A ATCC 19397 (Prokaryotes > Bacteria > Clostridia > Clostridium)
Derived from the reference map by orthology, which does not show that the pathway is active here.

Reaction sequence 1 (genes listed for only part of it)
Step 1: D-Glyceraldehyde 3-phosphate + Pyruvate <=> 1-Deoxy-D-xylulose 5-phosphate. Pyruvate + D-Glyceraldehyde 3-phosphate <=> 1-Deoxy-D-xylulose 5-phosphate + CO2 (R05636, EC 2.2.1.7). Catalysed by 1-deoxy-D-xylulose-5-phosphate synthase: dxs (CLB_1818).
Step 2: 1-Deoxy-D-xylulose 5-phosphate => 2-C-Methyl-D-erythritol 4-phosphate. 2-C-Methyl-D-erythritol 4-phosphate + NADP+ <=> 1-Deoxy-D-xylulose 5-phosphate + NADPH + H+ (R05688, EC 1.1.1.267). Catalysed by 1-deoxy-D-xylulose-5-phosphate reductoisomerase: dxr (CLB_2290).
Step 3: 2-C-Methyl-D-erythritol 4-phosphate => 4-(Cytidine 5'-diphospho)-2-C-methyl-D-erythritol. 2-C-Methyl-D-erythritol 4-phosphate + CTP <=> 4-(Cytidine 5'-diphospho)-2-C-methyl-D-erythritol + Diphosphate (R05633, EC 2.7.7.60). Catalysed by 2-C-methyl-D-erythritol 4-phosphate cytidylyltransferase: ispD (CLB_3564).
Step 4: 4-(Cytidine 5'-diphospho)-2-C-methyl-D-erythritol => 2-Phospho-4-(cytidine 5'-diphospho)-2-C-methyl-D-erythritol. 4-(Cytidine 5'-diphospho)-2-C-methyl-D-erythritol + ATP <=> 2-Phospho-4-(cytidine 5'-diphospho)-2-C-methyl-D-erythritol + ADP (R05634, EC 2.7.1.148). Catalysed by 4-diphosphocytidyl-2-C-methyl-D-erythritol kinase: ispE (CLB_0157).
Step 5: 2-Phospho-4-(cytidine 5'-diphospho)-2-C-methyl-D-erythritol => 2-C-Methyl-D-erythritol 2,4-cyclodiphosphate. 2-Phospho-4-(cytidine 5'-diphospho)-2-C-methyl-D-erythritol <=> 2-C-Methyl-D-erythritol 2,4-cyclodiphosphate + CMP (R05637, EC 4.6.1.12). Catalysed by 2-C-methyl-D-erythritol 2,4-cyclodiphosphate synthase: ispF (CLB_0102).
Step 6: 2-C-Methyl-D-erythritol 2,4-cyclodiphosphate => 1-Hydroxy-2-methyl-2-butenyl 4-diphosphate. 2-C-Methyl-D-erythritol 2,4-cyclodiphosphate + 2 Reduced ferredoxin <=> 1-Hydroxy-2-methyl-2-butenyl 4-diphosphate + H2O + 2 Oxidized ferredoxin (R08689, EC 1.17.7.1). Catalysed by (E)-4-hydroxy-3-methylbut-2-enyl-diphosphate synthase: ispG (CLB_2288). Alternatively: 1-Hydroxy-2-methyl-2-butenyl 4-diphosphate + H2O + Oxidized flavodoxin <=> 2-C-Methyl-D-erythritol 2,4-cyclodiphosphate + Reduced flavodoxin (R10859, EC 1.17.7.3). Catalysed by (E)-4-hydroxy-3-methylbut-2-enyl-diphosphate synthase: ispG.
Step 7: 1-Hydroxy-2-methyl-2-butenyl 4-diphosphate => Isopentenyl diphosphate. 1-Hydroxy-2-methyl-2-butenyl 4-diphosphate + 2 Reduced ferredoxin + 2 H+ <=> Isopentenyl diphosphate + 2 Oxidized ferredoxin + H2O (R05884, EC 1.17.7.4). Catalysed by 4-hydroxy-3-methylbut-2-en-1-yl diphosphate reductase: CLB_1742.
Step 8: Isopentenyl diphosphate <=> Dimethylallyl diphosphate. Reaction R01123. No gene is listed for this step.

Further reactions
- Acetyl-CoA <=> Acetoacetyl-CoA. 2 Acetyl-CoA <=> CoA + Acetoacetyl-CoA (R00238, EC 2.3.1.9). Catalysed by acetyl-CoA C-acetyltransferase: CLB_3236.
- 1-Hydroxy-2-methyl-2-butenyl 4-diphosphate => Dimethylallyl diphosphate. Dimethylallyl diphosphate + 2 Oxidized ferredoxin + H2O <=> 1-Hydroxy-2-methyl-2-butenyl 4-diphosphate + 2 Reduced ferredoxin + 2 H+ (R08210, EC 1.17.7.4). Catalysed by 4-hydroxy-3-methylbut-2-en-1-yl diphosphate reductase: CLB_1742.
- trans,trans-Farnesyl diphosphate => di-trans,poly-cis-Undecaprenyl diphosphate. trans,trans-Farnesyl diphosphate + 8 Isopentenyl diphosphate <=> di-trans,poly-cis-Undecaprenyl diphosphate + 8 Diphosphate (R06447, EC 2.5.1.31). Catalysed by undecaprenyl diphosphate synthase: CLB_1355, uppS (CLB_2295).

Compounds on the reference map, across all species
Pyruvate; Acetyl-CoA; D-Glyceraldehyde 3-phosphate; Isopentenyl diphosphate; Dimethylallyl diphosphate; Acetoacetyl-CoA; Geranyl diphosphate; Geranylgeranyl diphosphate; (S)-3-Hydroxy-3-methylglutaryl-CoA; (R)-Mevalonate; trans,trans-Farnesyl diphosphate; (R)-5-Phosphomevalonate; (2E,6E)-Farnesol; (R)-5-Diphosphomevalonate; all-trans-Hexaprenyl diphosphate; cis-1,4-Polyisoprene; 2-trans,6-trans-Farnesal; all-trans-Nonaprenyl diphosphate; all-trans-Octaprenyl diphosphate; all-trans-Heptaprenyl diphosphate; Protein C-terminal S-farnesyl-L-cysteine; di-trans,poly-cis-Undecaprenyl diphosphate; Protein C-terminal S-farnesyl-L-cysteine methyl ester; Phytyl diphosphate; ditrans,polycis-Polyprenyl diphosphate; Polyprenol; 2-C-Methyl-D-erythritol 4-phosphate; 4-(Cytidine 5'-diphospho)-2-C-methyl-D-erythritol; 2-Phospho-4-(cytidine 5'-diphospho)-2-C-methyl-D-erythritol; 1-Deoxy-D-xylulose 5-phosphate; 2-C-Methyl-D-erythritol 2,4-cyclodiphosphate; 1-Hydroxy-2-methyl-2-butenyl 4-diphosphate; Isoprene; 2-cis,6-trans-Farnesyl diphosphate; all-trans-Decaprenyl diphosphate; trans,octacis-Decaprenyl diphosphate; Farnesylcysteine; 2-cis,6-cis-Farnesyl diphosphate; tritrans,heptacis-Undecaprenyl diphosphate; trans,polycis-Polyprenyl diphosphate; S-Farnesyl protein; trans,trans-Farnesyl phosphate; Isopentenyl phosphate; (R)-Mevalonate 3-phosphate; (R)-Mevalonate 3,5-bisphosphate; trans-Anhydromevalonate 5-phosphate

This pathway is Terpenoid backbone biosynthesis - Clostridium botulinum A ATCC 19397.
KEGG pathway cba00900
Class: Metabolism > Metabolism of terpenoids and polyketides

Terpenoids, also known as isoprenoids, are a large class of natural products consisting of isoprene (C5) units. There are two biosynthetic pathways, the mevalonate pathway and the non-mevalonate pathway or the MEP/DOXP pathway, for the terpenoid building blocks: isopentenyl diphosphate (IPP) and dimethylallyl diphosphate (DMAPP). The action of prenyltransferases then generates higher-order building blocks: geranyl diphosphate (GPP), farsenyl diphosphate (FPP), and geranylgeranyl diphosphate (GGPP), which are the precursors of monoterpenoids (C10), sesquiterpenoids (C15), and diterpenoids (C20), respectively. Condensation of these building blocks gives rise to the precursors of sterols (C30) and carotenoids (C40). The MEP/DOXP pathway is absent in higher animals and fungi, but in green plants the MEP/DOXP and mevalonate pathways co-exist in separate cellular compartments. The MEP/DOXP pathway, operating in the plastids, is responsible for the formation of essential oil monoterpenes and linalyl acetate, some sesquiterpenes, diterpenes, and carotenoids and phytol. The mevalonate pathway, operating in the cytosol, gives rise to triterpenes, sterols, and most sesquiterpenes.

Related pathways
- Glycolysis / Gluconeogenesis; Ubiquinone and other terpenoid-quinone biosynthesis; Cysteine and methionine metabolism
